Model Exported from COBRA Toolbox (emilpaulitz/PCM): MetaCyc:pyridoxal 5'-phosphate salvage I
Organism: Arabidopsis thaliana
6 reactions and 2 genes.

- NADP+ + Pyridoxine <=> NADPH + H+, proton + Pyridoxal in the chloroplast. pyridoxine:NADP+ 4-oxidoreductase (EC 1.1.1.65), encoded by PLR1. Imported from aragem model, gpr from Uniprot
- H2O, water + O2, oxygen + H+, proton + Pyridoxamine phosphate => Ammonia + Hydrogen peroxide + Pyridoxal phosphate in the chloroplast. pyridoxamine-5'-phosphate:oxygen oxidoreductase (deaminating) (EC 1.4.3.5), encoded by PPOX. Imported from aragem model, gpr from Uniprot
- Adenosine 5-triphosphate + H+, proton + Pyridoxal => Adenosine 5-diphosphate + Pyridoxal phosphate in the chloroplast. ATP:pyridoxal 5'-phosphotransferase (EC 2.7.1.35), no gene assigned. Imported from aragem model, gpr from Uniprot
- Adenosine 5-triphosphate + H+, proton + Pyridoxine => Adenosine 5-diphosphate + Pyridoxine phosphate in the chloroplast. ATP:pyridoxine 5'-phosphotransferase (EC 2.7.1.35), no gene assigned. Imported from aragem model, gpr from Uniprot
- O2, oxygen + Pyridoxine phosphate => Hydrogen peroxide + Pyridoxal phosphate in the chloroplast. pyridoxine 5'-phosphate:oxygen oxidoreductase (EC 1.4.3.5), encoded by PPOX. Imported from aragem model, gpr from Uniprot
- Adenosine 5-triphosphate + H+, proton + Pyridoxamine => Adenosine 5-diphosphate + Pyridoxamine phosphate in the chloroplast. ATP:pyridoxal 5'-phosphotransferase (EC 2.7.1.35), no gene assigned. Imported from aragem model, gpr from Uniprot

Genes: PPOX, PLR1